Organism: Homo sapiens

Pathways:
Cardiolipin Biosynthesis CL(i-13:0/a-13:0/a-17:0/i-19:0) (SMP55329); Cardiolipin Biosynthesis CL(i-13:0/a-13:0/a-17:0/i-20:0) (SMP55330); Cardiolipin Biosynthesis CL(i-13:0/a-13:0/a-17:0/i-21:0) (SMP55331); Cardiolipin Biosynthesis CL(i-13:0/a-13:0/a-17:0/i-22:0) (SMP55332); Cardiolipin Biosynthesis CL(i-13:0/a-13:0/a-17:0/i-24:0) (SMP55333); Cardiolipin Biosynthesis CL(i-13:0/a-13:0/a-21:0/18:2(9Z,11Z)) (SMP55334); Cardiolipin Biosynthesis CL(i-13:0/a-13:0/a-21:0/a-13:0) (SMP55335); Cardiolipin Biosynthesis CL(i-13:0/a-13:0/a-21:0/a-15:0) (SMP55336); Cardiolipin Biosynthesis CL(i-13:0/a-13:0/a-21:0/a-17:0) (SMP55337); Cardiolipin Biosynthesis CL(i-13:0/a-13:0/a-21:0/a-21:0) (SMP55338); Cardiolipin Biosynthesis CL(i-13:0/a-13:0/a-21:0/a-25:0) (SMP55340); Cardiolipin Biosynthesis CL(i-13:0/a-13:0/a-21:0/i-12:0) (SMP55341); Cardiolipin Biosynthesis CL(i-13:0/a-13:0/a-21:0/i-13:0) (SMP55342); Cardiolipin Biosynthesis CL(i-13:0/a-13:0/a-21:0/i-14:0) (SMP55343); Cardiolipin Biosynthesis CL(i-13:0/a-13:0/a-21:0/i-15:0) (SMP55344); Cardiolipin Biosynthesis CL(i-13:0/a-13:0/a-21:0/i-16:0) (SMP55345); Cardiolipin Biosynthesis CL(i-13:0/a-13:0/a-21:0/i-17:0) (SMP55346); Cardiolipin Biosynthesis CL(i-13:0/a-13:0/a-21:0/i-18:0) (SMP55347); Cardiolipin Biosynthesis CL(i-13:0/a-13:0/a-21:0/i-19:0) (SMP55348); Cardiolipin Biosynthesis CL(i-13:0/a-13:0/a-21:0/i-20:0) (SMP55349); Cardiolipin Biosynthesis CL(i-13:0/a-13:0/a-21:0/i-21:0) (SMP55350); Cardiolipin Biosynthesis CL(i-13:0/a-13:0/a-21:0/i-22:0) (SMP55351); Cardiolipin Biosynthesis CL(i-13:0/a-13:0/a-21:0/i-24:0) (SMP55352); Cardiolipin Biosynthesis CL(i-13:0/a-13:0/a-25:0/18:2(9Z,11Z)) (SMP55353); Cardiolipin Biosynthesis CL(i-13:0/a-13:0/a-25:0/a-13:0) (SMP55354); Cardiolipin Biosynthesis CL(i-13:0/a-13:0/a-25:0/a-15:0) (SMP55355); Cardiolipin Biosynthesis CL(i-13:0/a-13:0/a-25:0/a-17:0) (SMP55356); Cardiolipin Biosynthesis CL(i-13:0/a-13:0/a-25:0/a-21:0) (SMP55357); Cardiolipin Biosynthesis CL(i-13:0/a-13:0/a-25:0/a-25:0) (SMP55358); Cardiolipin Biosynthesis CL(i-13:0/a-13:0/a-25:0/i-12:0) (SMP55359); Cardiolipin Biosynthesis CL(i-13:0/a-13:0/a-25:0/i-13:0) (SMP55360); Cardiolipin Biosynthesis CL(i-13:0/a-13:0/a-25:0/i-14:0) (SMP55361); Cardiolipin Biosynthesis CL(i-13:0/a-13:0/a-25:0/i-15:0) (SMP55362); Cardiolipin Biosynthesis CL(i-13:0/a-13:0/a-25:0/i-16:0) (SMP55363); Cardiolipin Biosynthesis CL(i-13:0/a-13:0/a-25:0/i-17:0) (SMP55364); Cardiolipin Biosynthesis CL(i-13:0/a-13:0/a-25:0/i-18:0) (SMP55365); Cardiolipin Biosynthesis CL(i-13:0/a-13:0/a-25:0/i-19:0) (SMP55366); Cardiolipin Biosynthesis CL(i-13:0/a-13:0/a-25:0/i-20:0) (SMP55367); Cardiolipin Biosynthesis CL(i-13:0/a-13:0/a-25:0/i-21:0) (SMP55368); Cardiolipin Biosynthesis CL(i-13:0/a-13:0/a-25:0/i-22:0) (SMP55369); Cardiolipin Biosynthesis CL(i-13:0/a-13:0/a-25:0/i-24:0) (SMP55370); Cardiolipin Biosynthesis CL(i-13:0/a-13:0/i-12:0/18:2(9Z,11Z)) (SMP55371); Cardiolipin Biosynthesis CL(i-13:0/a-13:0/i-12:0/a-13:0) (SMP55372); Cardiolipin Biosynthesis CL(i-13:0/a-13:0/i-12:0/a-15:0) (SMP55373); Cardiolipin Biosynthesis CL(i-13:0/a-13:0/i-12:0/a-17:0) (SMP55374); Cardiolipin Biosynthesis CL(i-13:0/a-13:0/i-12:0/a-21:0) (SMP55375); Cardiolipin Biosynthesis CL(i-13:0/a-13:0/i-12:0/a-25:0) (SMP55376); Cardiolipin Biosynthesis CL(i-13:0/a-13:0/i-12:0/i-12:0) (SMP55377); Cardiolipin Biosynthesis CL(i-13:0/a-13:0/i-12:0/i-13:0) (SMP55378); Cardiolipin Biosynthesis CL(i-13:0/a-13:0/i-12:0/i-14:0) (SMP55379); Cardiolipin Biosynthesis CL(i-13:0/a-13:0/i-12:0/i-15:0) (SMP55380); Cardiolipin Biosynthesis CL(i-13:0/a-13:0/i-12:0/i-16:0) (SMP55381); Cardiolipin Biosynthesis CL(i-13:0/a-13:0/i-12:0/i-17:0) (SMP55382); Cardiolipin Biosynthesis CL(i-13:0/a-13:0/i-12:0/i-18:0) (SMP55383); Cardiolipin Biosynthesis CL(i-13:0/a-13:0/i-12:0/i-19:0) (SMP55384); Cardiolipin Biosynthesis CL(i-13:0/a-13:0/i-12:0/i-20:0) (SMP55385); Cardiolipin Biosynthesis CL(i-13:0/a-13:0/i-12:0/i-21:0) (SMP55386); Cardiolipin Biosynthesis CL(i-13:0/a-13:0/i-12:0/i-22:0) (SMP55387); Cardiolipin Biosynthesis CL(i-13:0/a-13:0/i-12:0/i-24:0) (SMP55388); Cardiolipin Biosynthesis CL(i-13:0/a-13:0/i-13:0/18:2(9Z,11Z)) (SMP55389); Cardiolipin Biosynthesis CL(i-13:0/a-13:0/i-13:0/a-13:0) (SMP55390); Cardiolipin Biosynthesis CL(i-13:0/a-13:0/i-13:0/a-15:0) (SMP55391); Cardiolipin Biosynthesis CL(i-13:0/a-13:0/i-13:0/a-17:0) (SMP55392); Cardiolipin Biosynthesis CL(i-13:0/a-13:0/i-13:0/a-21:0) (SMP55393); Cardiolipin Biosynthesis CL(i-13:0/a-13:0/i-13:0/a-25:0) (SMP55394); Cardiolipin Biosynthesis CL(i-13:0/a-13:0/i-13:0/i-12:0) (SMP55395); Cardiolipin Biosynthesis CL(i-13:0/a-13:0/i-13:0/i-13:0) (SMP55396); Cardiolipin Biosynthesis CL(i-13:0/a-13:0/i-13:0/i-14:0) (SMP55397); Cardiolipin Biosynthesis CL(i-13:0/a-13:0/i-13:0/i-15:0) (SMP55398); Cardiolipin Biosynthesis CL(i-13:0/a-13:0/i-13:0/i-16:0) (SMP55399); Cardiolipin Biosynthesis CL(i-13:0/a-13:0/i-13:0/i-17:0) (SMP55400); Cardiolipin Biosynthesis CL(i-13:0/a-13:0/i-13:0/i-18:0) (SMP55401); Cardiolipin Biosynthesis CL(i-13:0/a-13:0/i-13:0/i-19:0) (SMP55402); Cardiolipin Biosynthesis CL(i-13:0/a-13:0/i-13:0/i-20:0) (SMP55403); Cardiolipin Biosynthesis CL(i-13:0/a-13:0/i-13:0/i-21:0) (SMP55404); Cardiolipin Biosynthesis CL(i-13:0/a-13:0/i-13:0/i-22:0) (SMP55405); Cardiolipin Biosynthesis CL(i-13:0/a-13:0/i-13:0/i-24:0) (SMP55406); Cardiolipin Biosynthesis CL(i-13:0/a-13:0/i-14:0/18:2(9Z,11Z)) (SMP55407); Cardiolipin Biosynthesis CL(i-13:0/a-13:0/i-14:0/a-13:0) (SMP55408); Cardiolipin Biosynthesis CL(i-13:0/a-13:0/i-14:0/a-15:0) (SMP55409); Cardiolipin Biosynthesis CL(i-13:0/a-13:0/i-14:0/a-17:0) (SMP55410); Cardiolipin Biosynthesis CL(i-13:0/a-13:0/i-14:0/a-21:0) (SMP55411); Cardiolipin Biosynthesis CL(i-13:0/a-13:0/i-14:0/a-25:0) (SMP55412); Cardiolipin Biosynthesis CL(i-13:0/a-13:0/i-14:0/i-12:0) (SMP55413); Cardiolipin Biosynthesis CL(i-13:0/a-13:0/i-14:0/i-13:0) (SMP55414); Cardiolipin Biosynthesis CL(i-13:0/a-13:0/i-14:0/i-14:0) (SMP55415); Cardiolipin Biosynthesis CL(i-13:0/a-13:0/i-14:0/i-15:0) (SMP55416); Cardiolipin Biosynthesis CL(i-13:0/a-13:0/i-14:0/i-16:0) (SMP55417); Cardiolipin Biosynthesis CL(i-13:0/a-13:0/i-14:0/i-17:0) (SMP55418); Cardiolipin Biosynthesis CL(i-13:0/a-13:0/i-14:0/i-18:0) (SMP55419); Cardiolipin Biosynthesis CL(i-13:0/a-13:0/i-14:0/i-19:0) (SMP55420); Cardiolipin Biosynthesis CL(i-13:0/a-13:0/i-14:0/i-20:0) (SMP55421); Cardiolipin Biosynthesis CL(i-13:0/a-13:0/i-14:0/i-21:0) (SMP55422); Cardiolipin Biosynthesis CL(i-13:0/a-13:0/i-14:0/i-22:0) (SMP55423); Cardiolipin Biosynthesis CL(i-13:0/a-13:0/i-14:0/i-24:0) (SMP55424); Cardiolipin Biosynthesis CL(i-13:0/a-13:0/i-15:0/18:2(9Z,11Z)) (SMP55425); Cardiolipin Biosynthesis CL(i-13:0/a-13:0/i-15:0/a-13:0) (SMP55426); Cardiolipin Biosynthesis CL(i-13:0/a-13:0/i-15:0/a-15:0) (SMP55427); Cardiolipin Biosynthesis CL(i-13:0/a-13:0/i-15:0/a-17:0) (SMP55428); Cardiolipin Biosynthesis CL(i-13:0/a-13:0/i-15:0/a-21:0) (SMP55429); Cardiolipin Biosynthesis CL(i-13:0/a-13:0/i-15:0/a-25:0) (SMP55430); Cardiolipin Biosynthesis CL(i-13:0/a-13:0/i-15:0/i-12:0) (SMP55431); Cardiolipin Biosynthesis CL(i-13:0/a-13:0/i-15:0/i-13:0) (SMP55432); Cardiolipin Biosynthesis CL(i-13:0/a-13:0/i-15:0/i-14:0) (SMP55433); Cardiolipin Biosynthesis CL(i-13:0/a-13:0/i-15:0/i-15:0) (SMP55434); Cardiolipin Biosynthesis CL(i-13:0/a-13:0/i-15:0/i-16:0) (SMP55435); Cardiolipin Biosynthesis CL(i-13:0/a-13:0/i-15:0/i-17:0) (SMP55436); Cardiolipin Biosynthesis CL(i-13:0/a-13:0/i-15:0/i-18:0) (SMP55437); Cardiolipin Biosynthesis CL(i-13:0/a-13:0/i-15:0/i-19:0) (SMP55438); Cardiolipin Biosynthesis CL(i-13:0/a-13:0/i-15:0/i-20:0) (SMP55439); Cardiolipin Biosynthesis CL(i-13:0/a-13:0/i-15:0/i-21:0) (SMP55440); Cardiolipin Biosynthesis CL(i-13:0/a-13:0/i-15:0/i-22:0) (SMP55441); Cardiolipin Biosynthesis CL(i-13:0/a-13:0/i-15:0/i-24:0) (SMP55442); Cardiolipin Biosynthesis CL(i-13:0/a-13:0/i-16:0/18:2(9Z,11Z)) (SMP55443); Cardiolipin Biosynthesis CL(i-13:0/a-13:0/i-16:0/a-13:0) (SMP55444); Cardiolipin Biosynthesis CL(i-13:0/a-13:0/i-16:0/a-15:0) (SMP55445); Cardiolipin Biosynthesis CL(i-13:0/a-13:0/i-16:0/a-17:0) (SMP55446); Cardiolipin Biosynthesis CL(i-13:0/a-13:0/i-16:0/a-21:0) (SMP55447); Cardiolipin Biosynthesis CL(i-13:0/a-13:0/i-16:0/a-25:0) (SMP55448); Cardiolipin Biosynthesis CL(i-13:0/a-13:0/i-16:0/i-12:0) (SMP55449); Cardiolipin Biosynthesis CL(i-13:0/a-13:0/i-16:0/i-13:0) (SMP55450); Cardiolipin Biosynthesis CL(i-13:0/a-13:0/i-16:0/i-14:0) (SMP55451); Cardiolipin Biosynthesis CL(i-13:0/a-13:0/i-16:0/i-15:0) (SMP55452); Cardiolipin Biosynthesis CL(i-13:0/a-13:0/i-16:0/i-16:0) (SMP55453); Cardiolipin Biosynthesis CL(i-13:0/a-13:0/i-16:0/i-17:0) (SMP55454); Cardiolipin Biosynthesis CL(i-13:0/a-13:0/i-16:0/i-18:0) (SMP55455); Cardiolipin Biosynthesis CL(i-13:0/a-13:0/i-16:0/i-19:0) (SMP55456); Cardiolipin Biosynthesis CL(i-13:0/a-13:0/i-16:0/i-20:0) (SMP55457); Cardiolipin Biosynthesis CL(i-13:0/a-13:0/i-16:0/i-21:0) (SMP55458); Cardiolipin Biosynthesis CL(i-13:0/a-13:0/i-16:0/i-22:0) (SMP55459); Cardiolipin Biosynthesis CL(i-13:0/a-13:0/i-16:0/i-24:0) (SMP55460); Cardiolipin Biosynthesis CL(i-13:0/a-13:0/i-17:0/18:2(9Z,11Z)) (SMP55461); Cardiolipin Biosynthesis CL(i-13:0/a-13:0/i-17:0/a-13:0) (SMP55462); Cardiolipin Biosynthesis CL(i-13:0/a-13:0/i-17:0/a-15:0) (SMP55463); Cardiolipin Biosynthesis CL(i-13:0/a-13:0/i-17:0/a-17:0) (SMP55464); Cardiolipin Biosynthesis CL(i-13:0/a-13:0/i-17:0/a-21:0) (SMP55465); Cardiolipin Biosynthesis CL(i-13:0/a-13:0/i-17:0/a-25:0) (SMP55466); Cardiolipin Biosynthesis CL(i-13:0/a-13:0/i-17:0/i-12:0) (SMP55467); Cardiolipin Biosynthesis CL(i-13:0/a-13:0/i-17:0/i-13:0) (SMP55468); Cardiolipin Biosynthesis CL(i-13:0/a-13:0/i-17:0/i-14:0) (SMP55469); Cardiolipin Biosynthesis CL(i-13:0/a-13:0/i-17:0/i-15:0) (SMP55470); Cardiolipin Biosynthesis CL(i-13:0/a-13:0/i-17:0/i-16:0) (SMP55471); Cardiolipin Biosynthesis CL(i-13:0/a-13:0/i-17:0/i-17:0) (SMP55472); Cardiolipin Biosynthesis CL(i-13:0/a-13:0/i-17:0/i-18:0) (SMP55473); Cardiolipin Biosynthesis CL(i-13:0/a-13:0/i-17:0/i-19:0) (SMP55474); Cardiolipin Biosynthesis CL(i-13:0/a-13:0/i-17:0/i-20:0) (SMP55475); Cardiolipin Biosynthesis CL(i-13:0/a-13:0/i-17:0/i-21:0) (SMP55476); Cardiolipin Biosynthesis CL(i-13:0/a-13:0/i-17:0/i-22:0) (SMP55477); Cardiolipin Biosynthesis CL(i-13:0/a-13:0/i-17:0/i-24:0) (SMP55478); Cardiolipin Biosynthesis CL(i-13:0/a-13:0/i-18:0/18:2(9Z,11Z)) (SMP55479); Cardiolipin Biosynthesis CL(i-13:0/a-13:0/i-18:0/a-13:0) (SMP55480); Cardiolipin Biosynthesis CL(i-13:0/a-13:0/i-18:0/a-15:0) (SMP55481); Cardiolipin Biosynthesis CL(i-13:0/a-13:0/i-18:0/a-17:0) (SMP55482); Cardiolipin Biosynthesis CL(i-13:0/a-13:0/i-18:0/a-21:0) (SMP55483); Cardiolipin Biosynthesis CL(i-13:0/a-13:0/i-18:0/a-25:0) (SMP55484); Cardiolipin Biosynthesis CL(i-13:0/a-13:0/i-18:0/i-12:0) (SMP55485); Cardiolipin Biosynthesis CL(i-13:0/a-13:0/i-18:0/i-13:0) (SMP55486); Cardiolipin Biosynthesis CL(i-13:0/a-13:0/i-18:0/i-14:0) (SMP55487); Cardiolipin Biosynthesis CL(i-13:0/a-13:0/i-18:0/i-15:0) (SMP55488); Cardiolipin Biosynthesis CL(i-13:0/a-13:0/i-18:0/i-16:0) (SMP55489); Cardiolipin Biosynthesis CL(i-13:0/a-13:0/i-18:0/i-17:0) (SMP55490); Cardiolipin Biosynthesis CL(i-13:0/a-13:0/i-18:0/i-18:0) (SMP55491); Cardiolipin Biosynthesis CL(i-13:0/a-13:0/i-18:0/i-19:0) (SMP55492); Cardiolipin Biosynthesis CL(i-13:0/a-13:0/i-18:0/i-20:0) (SMP55493); Cardiolipin Biosynthesis CL(i-13:0/a-13:0/i-18:0/i-21:0) (SMP55494); Cardiolipin Biosynthesis CL(i-13:0/a-13:0/i-18:0/i-22:0) (SMP55495); Cardiolipin Biosynthesis CL(i-13:0/a-13:0/i-18:0/i-24:0) (SMP55496); Cardiolipin Biosynthesis CL(i-13:0/a-13:0/i-19:0/18:2(9Z,11Z)) (SMP55497); Cardiolipin Biosynthesis CL(i-13:0/a-13:0/i-19:0/a-13:0) (SMP55498); Cardiolipin Biosynthesis CL(i-13:0/a-13:0/i-19:0/a-15:0) (SMP55499); Cardiolipin Biosynthesis CL(i-13:0/a-13:0/i-19:0/a-17:0) (SMP55500); Cardiolipin Biosynthesis CL(i-13:0/a-13:0/i-19:0/a-21:0) (SMP55501); Cardiolipin Biosynthesis CL(i-13:0/a-13:0/i-19:0/a-25:0) (SMP55502); Cardiolipin Biosynthesis CL(i-13:0/a-13:0/i-19:0/i-12:0) (SMP55503); Cardiolipin Biosynthesis CL(i-13:0/a-13:0/i-19:0/i-13:0) (SMP55504); Cardiolipin Biosynthesis CL(i-13:0/a-13:0/i-19:0/i-14:0) (SMP55505); Cardiolipin Biosynthesis CL(i-13:0/a-13:0/i-19:0/i-15:0) (SMP55506); Cardiolipin Biosynthesis CL(i-13:0/a-13:0/i-19:0/i-16:0) (SMP55507); Cardiolipin Biosynthesis CL(i-13:0/a-13:0/i-19:0/i-17:0) (SMP55508); Cardiolipin Biosynthesis CL(i-13:0/a-13:0/i-19:0/i-18:0) (SMP55509); Cardiolipin Biosynthesis CL(i-13:0/a-13:0/i-19:0/i-19:0) (SMP55510); Cardiolipin Biosynthesis CL(i-13:0/a-13:0/i-19:0/i-20:0) (SMP55511); Cardiolipin Biosynthesis CL(i-13:0/a-13:0/i-19:0/i-21:0) (SMP55512); Cardiolipin Biosynthesis CL(i-13:0/a-13:0/i-19:0/i-22:0) (SMP55513); Cardiolipin Biosynthesis CL(i-13:0/a-13:0/i-19:0/i-24:0) (SMP55514); Cardiolipin Biosynthesis CL(i-13:0/a-13:0/i-20:0/18:2(9Z,11Z)) (SMP55515); Cardiolipin Biosynthesis CL(i-13:0/a-13:0/i-20:0/a-13:0) (SMP55516); Cardiolipin Biosynthesis CL(i-13:0/a-13:0/i-20:0/a-15:0) (SMP55517); Cardiolipin Biosynthesis CL(i-13:0/a-13:0/i-20:0/a-17:0) (SMP55518); Cardiolipin Biosynthesis CL(i-13:0/a-13:0/i-20:0/a-21:0) (SMP55519); Cardiolipin Biosynthesis CL(i-13:0/a-13:0/i-20:0/a-25:0) (SMP55520); Cardiolipin Biosynthesis CL(i-13:0/a-13:0/i-20:0/i-12:0) (SMP55521); Cardiolipin Biosynthesis CL(i-13:0/a-13:0/i-20:0/i-13:0) (SMP55522); Cardiolipin Biosynthesis CL(i-13:0/a-13:0/i-20:0/i-14:0) (SMP55523); Cardiolipin Biosynthesis CL(i-13:0/a-13:0/i-20:0/i-15:0) (SMP55524); Cardiolipin Biosynthesis CL(i-13:0/a-13:0/i-20:0/i-16:0) (SMP55525); Cardiolipin Biosynthesis CL(i-13:0/a-13:0/i-20:0/i-17:0) (SMP55526); Cardiolipin Biosynthesis CL(i-13:0/a-13:0/i-20:0/i-18:0) (SMP55527); Cardiolipin Biosynthesis CL(i-13:0/a-13:0/i-20:0/i-19:0) (SMP55528); Cardiolipin Biosynthesis CL(i-13:0/a-13:0/i-20:0/i-20:0) (SMP55529); Cardiolipin Biosynthesis CL(i-13:0/a-13:0/i-20:0/i-21:0) (SMP55530); Cardiolipin Biosynthesis CL(i-13:0/a-13:0/i-20:0/i-22:0) (SMP55531); Cardiolipin Biosynthesis CL(i-13:0/a-13:0/i-20:0/i-24:0) (SMP55532); Cardiolipin Biosynthesis CL(i-13:0/a-13:0/i-21:0/a-13:0) (SMP55533); Cardiolipin Biosynthesis CL(i-13:0/a-13:0/i-21:0/a-15:0) (SMP55534); Cardiolipin Biosynthesis CL(i-13:0/a-13:0/i-21:0/a-17:0) (SMP55535); Cardiolipin Biosynthesis CL(i-13:0/a-13:0/i-21:0/a-21:0) (SMP55536); Cardiolipin Biosynthesis CL(i-13:0/a-13:0/i-21:0/a-25:0) (SMP55537); Cardiolipin Biosynthesis CL(i-13:0/a-13:0/i-21:0/i-12:0) (SMP55538); Cardiolipin Biosynthesis CL(i-13:0/a-13:0/i-21:0/i-13:0) (SMP55539); Cardiolipin Biosynthesis CL(i-13:0/a-13:0/i-21:0/i-14:0) (SMP55540); Cardiolipin Biosynthesis CL(i-13:0/a-13:0/i-21:0/i-15:0) (SMP55541); Cardiolipin Biosynthesis CL(i-13:0/a-13:0/i-21:0/i-16:0) (SMP55542); Cardiolipin Biosynthesis CL(i-13:0/a-13:0/i-21:0/i-17:0) (SMP55543); Cardiolipin Biosynthesis CL(i-13:0/a-13:0/i-21:0/i-18:0) (SMP55544); Cardiolipin Biosynthesis CL(i-13:0/a-13:0/i-21:0/i-19:0) (SMP55545); Cardiolipin Biosynthesis CL(i-13:0/a-13:0/i-21:0/i-20:0) (SMP55546); Cardiolipin Biosynthesis CL(i-13:0/a-13:0/i-21:0/i-21:0) (SMP55547); Cardiolipin Biosynthesis CL(i-13:0/a-13:0/i-21:0/i-22:0) (SMP55548); Cardiolipin Biosynthesis CL(i-13:0/a-13:0/i-21:0/i-24:0) (SMP55549); Cardiolipin Biosynthesis CL(i-13:0/a-13:0/i-22:0/18:2(9Z,11Z)) (SMP55550); Cardiolipin Biosynthesis CL(i-13:0/a-13:0/i-22:0/a-13:0) (SMP55551); Cardiolipin Biosynthesis CL(i-13:0/a-13:0/i-22:0/a-15:0) (SMP55552); Cardiolipin Biosynthesis CL(i-13:0/a-13:0/i-22:0/a-17:0) (SMP55553); Cardiolipin Biosynthesis CL(i-13:0/a-13:0/i-22:0/a-21:0) (SMP55554); Cardiolipin Biosynthesis CL(i-13:0/a-13:0/i-22:0/a-25:0) (SMP55555); Cardiolipin Biosynthesis CL(i-13:0/a-13:0/i-22:0/i-12:0) (SMP55556); Cardiolipin Biosynthesis CL(i-13:0/a-13:0/i-22:0/i-13:0) (SMP55557); Cardiolipin Biosynthesis CL(i-13:0/a-13:0/i-22:0/i-14:0) (SMP55558); Cardiolipin Biosynthesis CL(i-13:0/a-13:0/i-22:0/i-15:0) (SMP55559); Cardiolipin Biosynthesis CL(i-13:0/a-13:0/i-22:0/i-16:0) (SMP55560); Cardiolipin Biosynthesis CL(i-13:0/a-13:0/i-22:0/i-17:0) (SMP55561); Cardiolipin Biosynthesis CL(i-13:0/a-13:0/i-22:0/i-18:0) (SMP55562); Cardiolipin Biosynthesis CL(i-13:0/a-13:0/i-22:0/i-19:0) (SMP55563); Cardiolipin Biosynthesis CL(i-13:0/a-13:0/i-22:0/i-20:0) (SMP55564); Cardiolipin Biosynthesis CL(i-13:0/a-13:0/i-22:0/i-21:0) (SMP55565); Cardiolipin Biosynthesis CL(i-13:0/a-13:0/i-22:0/i-22:0) (SMP55566); Cardiolipin Biosynthesis CL(i-13:0/a-13:0/i-22:0/i-24:0) (SMP55567); Cardiolipin Biosynthesis CL(i-13:0/a-13:0/i-24:0/18:2(9Z,11Z)) (SMP55568); Cardiolipin Biosynthesis CL(i-13:0/a-13:0/i-24:0/a-13:0) (SMP55569); Cardiolipin Biosynthesis CL(i-13:0/a-13:0/i-24:0/a-15:0) (SMP55570); Cardiolipin Biosynthesis CL(i-13:0/a-13:0/i-24:0/a-17:0) (SMP55571); Cardiolipin Biosynthesis CL(i-13:0/a-13:0/i-24:0/a-21:0) (SMP55572); Cardiolipin Biosynthesis CL(i-13:0/a-13:0/i-24:0/a-25:0) (SMP55573); Cardiolipin Biosynthesis CL(i-13:0/a-13:0/i-24:0/i-12:0) (SMP55574); Cardiolipin Biosynthesis CL(i-13:0/a-13:0/i-24:0/i-13:0) (SMP55575); Cardiolipin Biosynthesis CL(i-13:0/a-13:0/i-24:0/i-14:0) (SMP55576); Cardiolipin Biosynthesis CL(i-13:0/a-13:0/i-24:0/i-15:0) (SMP55577); Cardiolipin Biosynthesis CL(i-13:0/a-13:0/i-24:0/i-16:0) (SMP55578); Cardiolipin Biosynthesis CL(i-13:0/a-13:0/i-24:0/i-17:0) (SMP55579); Cardiolipin Biosynthesis CL(i-13:0/a-13:0/i-24:0/i-18:0) (SMP55580); Cardiolipin Biosynthesis CL(i-13:0/a-13:0/i-24:0/i-19:0) (SMP55581); Cardiolipin Biosynthesis CL(i-13:0/a-13:0/i-24:0/i-20:0) (SMP55582); Cardiolipin Biosynthesis CL(i-13:0/a-13:0/i-24:0/i-21:0) (SMP55583); Cardiolipin Biosynthesis CL(i-13:0/a-13:0/i-24:0/i-22:0) (SMP55584); Cardiolipin Biosynthesis CL(i-13:0/a-13:0/i-24:0/i-24:0) (SMP55585); Cardiolipin Biosynthesis CL(i-13:0/a-15:0/18:2(9Z,11Z)/18:2(9Z,11Z)) (SMP55586); Cardiolipin Biosynthesis CL(i-13:0/a-15:0/18:2(9Z,11Z)/a-13:0) (SMP55587); Cardiolipin Biosynthesis CL(i-13:0/a-15:0/18:2(9Z,11Z)/a-15:0) (SMP55588); Cardiolipin Biosynthesis CL(i-13:0/a-15:0/18:2(9Z,11Z)/a-17:0) (SMP55589); Cardiolipin Biosynthesis CL(i-13:0/a-15:0/18:2(9Z,11Z)/a-21:0) (SMP55590); Cardiolipin Biosynthesis CL(i-13:0/a-15:0/18:2(9Z,11Z)/a-25:0) (SMP55591); Cardiolipin Biosynthesis CL(i-13:0/a-15:0/18:2(9Z,11Z)/i-12:0) (SMP55592); Cardiolipin Biosynthesis CL(i-13:0/a-15:0/18:2(9Z,11Z)/i-13:0) (SMP55593); Cardiolipin Biosynthesis CL(i-13:0/a-15:0/18:2(9Z,11Z)/i-14:0) (SMP55594); Cardiolipin Biosynthesis CL(i-13:0/a-15:0/18:2(9Z,11Z)/i-15:0) (SMP55595); Cardiolipin Biosynthesis CL(i-13:0/a-15:0/18:2(9Z,11Z)/i-16:0) (SMP55596); Cardiolipin Biosynthesis CL(i-13:0/a-15:0/18:2(9Z,11Z)/i-17:0) (SMP55597); Cardiolipin Biosynthesis CL(i-13:0/a-15:0/18:2(9Z,11Z)/i-18:0) (SMP55598); Cardiolipin Biosynthesis CL(i-13:0/a-15:0/18:2(9Z,11Z)/i-19:0) (SMP55599); Cardiolipin Biosynthesis CL(i-13:0/a-15:0/18:2(9Z,11Z)/i-20:0) (SMP55600); Cardiolipin Biosynthesis CL(i-13:0/a-15:0/18:2(9Z,11Z)/i-21:0) (SMP55601); Cardiolipin Biosynthesis CL(i-13:0/a-15:0/18:2(9Z,11Z)/i-22:0) (SMP55602); Cardiolipin Biosynthesis CL(i-13:0/a-15:0/18:2(9Z,11Z)/i-24:0) (SMP55603); Cardiolipin Biosynthesis CL(i-13:0/a-15:0/a-13:0/18:2(9Z,11Z)) (SMP55604); Cardiolipin Biosynthesis CL(i-13:0/a-15:0/a-13:0/a-13:0) (SMP55605); Cardiolipin Biosynthesis CL(i-13:0/a-15:0/a-13:0/a-15:0) (SMP55606); Cardiolipin Biosynthesis CL(i-13:0/a-15:0/a-13:0/a-17:0) (SMP55607); Cardiolipin Biosynthesis CL(i-13:0/a-15:0/a-13:0/a-21:0) (SMP55608); Cardiolipin Biosynthesis CL(i-13:0/a-15:0/a-13:0/a-25:0) (SMP55609); Cardiolipin Biosynthesis CL(i-13:0/a-15:0/a-13:0/i-12:0) (SMP55610); Cardiolipin Biosynthesis CL(i-13:0/a-15:0/a-13:0/i-13:0) (SMP55611); Cardiolipin Biosynthesis CL(i-13:0/a-15:0/a-13:0/i-14:0) (SMP55612); Cardiolipin Biosynthesis CL(i-13:0/a-15:0/a-13:0/i-15:0) (SMP55613); Cardiolipin Biosynthesis CL(i-13:0/a-15:0/a-13:0/i-16:0) (SMP55614); Cardiolipin Biosynthesis CL(i-13:0/a-15:0/a-13:0/i-17:0) (SMP55615); Cardiolipin Biosynthesis CL(i-13:0/a-15:0/a-13:0/i-18:0) (SMP55616); Cardiolipin Biosynthesis CL(i-13:0/a-15:0/a-13:0/i-19:0) (SMP55617); Cardiolipin Biosynthesis CL(i-13:0/a-15:0/a-13:0/i-20:0) (SMP55618); Cardiolipin Biosynthesis CL(i-13:0/a-15:0/a-13:0/i-21:0) (SMP55619); Cardiolipin Biosynthesis CL(i-13:0/a-15:0/a-13:0/i-22:0) (SMP55620); Cardiolipin Biosynthesis CL(i-13:0/a-15:0/a-13:0/i-24:0) (SMP55621); Cardiolipin Biosynthesis CL(i-13:0/a-15:0/a-15:0/18:2(9Z,11Z)) (SMP55622); Cardiolipin Biosynthesis CL(i-13:0/a-15:0/a-15:0/a-13:0) (SMP55623); Cardiolipin Biosynthesis CL(i-13:0/a-15:0/a-15:0/a-15:0) (SMP55624); Cardiolipin Biosynthesis CL(i-13:0/a-15:0/a-15:0/a-17:0) (SMP55625); Cardiolipin Biosynthesis CL(i-13:0/a-15:0/a-15:0/a-21:0) (SMP55626); Cardiolipin Biosynthesis CL(i-13:0/a-15:0/a-15:0/a-25:0) (SMP55627); Cardiolipin Biosynthesis CL(i-13:0/a-15:0/a-15:0/i-12:0) (SMP55628); Cardiolipin Biosynthesis CL(i-13:0/a-15:0/a-15:0/i-13:0) (SMP55629); Cardiolipin Biosynthesis CL(i-13:0/a-15:0/a-15:0/i-14:0) (SMP55630); Cardiolipin Biosynthesis CL(i-13:0/a-15:0/a-15:0/i-15:0) (SMP55631); Cardiolipin Biosynthesis CL(i-13:0/a-15:0/a-15:0/i-16:0) (SMP55632); Cardiolipin Biosynthesis CL(i-13:0/a-15:0/a-15:0/i-17:0) (SMP55633); Cardiolipin Biosynthesis CL(i-13:0/a-15:0/a-15:0/i-18:0) (SMP55634); Cardiolipin Biosynthesis CL(i-13:0/a-15:0/a-15:0/i-19:0) (SMP55635); Cardiolipin Biosynthesis CL(i-13:0/a-15:0/a-15:0/i-20:0) (SMP55636); Cardiolipin Biosynthesis CL(i-13:0/a-15:0/a-15:0/i-21:0) (SMP55637); Cardiolipin Biosynthesis CL(i-13:0/a-15:0/a-15:0/i-22:0) (SMP55638); Cardiolipin Biosynthesis CL(i-13:0/a-15:0/a-15:0/i-24:0) (SMP55639); Cardiolipin Biosynthesis CL(i-13:0/a-15:0/a-17:0/18:2(9Z,11Z)) (SMP55640); Cardiolipin Biosynthesis CL(i-13:0/a-15:0/a-17:0/a-13:0) (SMP55641); Cardiolipin Biosynthesis CL(i-13:0/a-15:0/a-17:0/a-15:0) (SMP55642); Cardiolipin Biosynthesis CL(i-13:0/a-15:0/a-17:0/a-17:0) (SMP55643); Cardiolipin Biosynthesis CL(i-13:0/a-15:0/a-17:0/a-21:0) (SMP55644); Cardiolipin Biosynthesis CL(i-13:0/a-15:0/a-17:0/a-25:0) (SMP55645); Cardiolipin Biosynthesis CL(i-13:0/a-15:0/a-17:0/i-12:0) (SMP55646); Cardiolipin Biosynthesis CL(i-13:0/a-15:0/a-17:0/i-13:0) (SMP55647); Cardiolipin Biosynthesis CL(i-13:0/a-15:0/a-17:0/i-14:0) (SMP55648); Cardiolipin Biosynthesis CL(i-13:0/a-15:0/a-17:0/i-15:0) (SMP55649)

Protein: Phosphatidate cytidylyltransferase 2 (gene CDS2, UniProt O95674, HMDBP00746, locus 20p13); also called CDP-DAG synthase 2, CDP-DG synthase 2, CDP-diacylglycerol synthase 2, CDP-diglyceride pyrophosphorylase 2, CDP-diglyceride synthase 2, CDS 2, CTP:phosphatidate cytidylyltransferase 2 (part 66 of 91)